One subsystem of Path2Models BMID000000142597, a genome-scale metabolic model of Escherichia coli O104:H4 (strain 2009EL-2071): 4 reactions and 7 genes.
The model assigns no subsystems; reactions are grouped by the KEGG pathway of their KEGG reaction, so a group may be only a fragment of its pathway. Arrows are two-way because the pipeline did not curate directions.

- 2,4-Diamino-6-nitrotoluene <-> 2,4-Diamino-6-hydroxylaminotoluene in the intracellular. R08034 (EC 1.12.7.2, 1.12.99.6, 1.2.7.1, 1.2.7.4, 1.2.99.2, 2.1.1.245), encoded by O3O_08810 or O3O_08815 or O3O_21705 or O3O_21720.
- H2O + 2-hydroxylamino-4,6-dinitrotoluene + 2 NAD(+) <-> 2 H(+) + 2 NADH(2-) + 2,4,6-trinitrotoluene in the intracellular. R08042 (EC 1.-.-.-), encoded by O3O_06570 or O3O_08200 or O3O_13655.
- 2 H(+) + 2 NADH(2-) + 2,4,6-trinitrotoluene <-> 4-hydroxylamino-2,6-dinitrotoluene + H2O + 2 NAD(+) in the intracellular. R08017 (EC 1.-.-.-), encoded by O3O_06570 or O3O_08200 or O3O_13655.
- 2 H(+) + 2,4,6-trinitrotoluene + 2 NADPH <-> 4-hydroxylamino-2,6-dinitrotoluene + H2O + 2 NADP(+) in the intracellular. R08014 (EC 1.-.-.-, 1.7.1.-), encoded by O3O_06570 or O3O_08200 or O3O_13655.

Genes: O3O_08810, O3O_08815, O3O_21705, O3O_21720, O3O_06570, O3O_08200, O3O_13655

Subsystem: Nitrotoluene degradation